dTDP-D-desosamine biosynthesis in an organism or community that the file does not name
Subsystem of UTI89 (PaulineGHG/aucomana), a genome-scale metabolic model of an organism or community that the file does not name. It holds 3 reactions and 6 genes.

reaction | equation | compartment | EC | gene rule | PMID
dTDP-4-amino-4,6-dideoxy-D-glucose:2-oxoglutarate aminotransferase | 2-oxoglutarate + dTDP-viosamine <-> L-glutamate + dTDP-4-dehydro-6-deoxy-α-D-glucopyranose | cytosol | - | UTI89_C4347 | -
putative transferase | dTTP + H+ + α-D-glucopyranose 1-phosphate -> dTDP-α-D-glucose + diphosphate | cytosol | - | (UTI89_C4345 and UTI89_C2310) or (UTI89_C2310) or (UTI89_C4345) or (UTI89_C2241) | -
RfbB, subunit of dTDP-glucose 4,6-dehydratase | dTDP-α-D-glucose -> H2O + dTDP-4-dehydro-6-deoxy-α-D-glucopyranose | cytosol | - | (UTI89_C2312) or (UTI89_C4344) | -

Genes: UTI89_C4347, UTI89_C2312, UTI89_C4344, UTI89_C4345, UTI89_C2310, UTI89_C2241